One subsystem of AGORA2 Bacillus cereus BAG4O 1, a genome-scale metabolic model of Bacillus cereus BAG4O 1, version 2.01: 35 reactions and 24 genes.

- Anhalonidine + S-Adenosyl-L-methionine ⇌ S-Adenosyl-L-homocysteine + Anhalonine + proton in the cytosol. S-Adenosyl-L-methionine:Anhalonidine O-methyltransferase, encoded by WP_000444386.1 or IE7_RS05530.
- Aklanonic acid + S-Adenosyl-L-methionine ⇌ S-Adenosyl-L-homocysteine + Aklanonic acid methyl ester in the cytosol. S-adenosyl-L-methionine:aklanonate O-methyltransferase, encoded by WP_000444386.1 or IE7_RS05530.
- S-Adenosyl-L-methionine + zymosterol ⇌ S-Adenosyl-L-homocysteine + Fecosterol + proton in the cytosol. S-Adenosyl-L-methionine:zymosterol C-methyltransferase, encoded by IE7_RS09990 or WP_000679609.1.
- S-Adenosyl-L-methionine + Cycloartenol ⇌ 24-Methylenecycloartanol + S-Adenosyl-L-homocysteine + proton in the cytosol. S-Adenosyl-L-methionine: Cycloartenol Methyltransferase, encoded by WP_000679609.1 or IE7_RS09990.
- S-Adenosyl-L-methionine + Cathine ⇌ S-Adenosyl-L-homocysteine + proton + (+)-Pseudoephedrine in the cytosol. S-Adenosyl-L-methionine:D-cathine N-methyltransferase, encoded by IE7_RS05530 or WP_000444386.1.
- 4-Demethylpremithramycinone + S-Adenosyl-L-methionine ⇌ S-Adenosyl-L-homocysteine + proton + Premithramycinone in the cytosol. S-adenosyl-L-methionine:4-demethylpremithramycinone O-methyltransferase, encoded by IE7_RS05530 or WP_000444386.1.
- S-Adenosyl-L-methionine + Hydroxyspirilloxanthin ⇌ S-Adenosyl-L-homocysteine + proton + Spirilloxanthin in the cytosol. S-adenosyl-L-methionine:demethylspheroidene O-methyltransferase, encoded by IE7_RS05530 or WP_000444386.1.
- 3,4-Dehydrorhodopin + S-Adenosyl-L-methionine ⇌ S-Adenosyl-L-homocysteine + Anhydrorhodovibrin + proton in the cytosol. S-adenosyl-L-methionine:demethylspheroidene O-methyltransferase, encoded by IE7_RS05530 or WP_000444386.1.
- S-Adenosyl-L-methionine + Demethylspheroidene ⇌ S-Adenosyl-L-homocysteine + proton + Spheroidene in the cytosol. S-adenosyl-L-methionine:demethylspheroidene O-methyltransferase, encoded by WP_000444386.1 or IE7_RS05530.
- 3,4-Dihydrorhodovibrin + S-Adenosyl-L-methionine ⇌ S-Adenosyl-L-homocysteine + proton + 3,4,3,4-Tetrahydrospirilloxanthin in the cytosol. S-adenosyl-L-methionine:demethylspheroidene O-methyltransferase, encoded by WP_000444386.1 or IE7_RS05530.
- S-Adenosyl-L-methionine + Rhodopin ⇌ 3,4-Dihydroanhydrorhodovibrin + S-Adenosyl-L-homocysteine + proton in the cytosol. S-adenosyl-L-methionine:demethylspheroidene O-methyltransferase, encoded by WP_000444386.1 or IE7_RS05530.
- S-Adenosyl-L-methionine + Floramultine ⇌ S-Adenosyl-L-homocysteine + proton + Kreysigine in the cytosol. S-Adenosyl-L-methionine: Floramultine O-methyltransferase, encoded by WP_000444386.1 or IE7_RS05530.
- 2-Hexaprenyl-6-methoxy-1,4-benzoquinone + S-Adenosyl-L-methionine ⇌ 2-Hexaprenyl-3-methyl-6-methoxy-1,4-benzoquinone + S-Adenosyl-L-homocysteine + proton in the cytosol. S-Adenosyl-L-methionine: 2-Hexaprenyl-6-methoxy-1,4-benzoquinone methyltransferase, encoded by WP_000444386.1 or IE7_RS05530.
- 2-Hexaprenyl-6-hydroxyphenol + S-Adenosyl-L-methionine ⇌ 2-Hexaprenyl-6-methoxyphenol + S-Adenosyl-L-homocysteine + proton in the cytosol. S-Adenosyl-L-methionine: 2-Hexaprenyl-6-hydroxyphenol methyltransferase, encoded by IE7_RS05530 or WP_000444386.1.
- S-Adenosyl-L-methionine + Isoandrocymbine ⇌ S-Adenosyl-L-homocysteine + proton + O-Methylandrocymbine in the cytosol. S-Adenosyl-L-methionine:Isoandrocymbine O-methyltransferase, encoded by IE7_RS05530 or WP_000444386.1.
- S-Adenosyl-L-methionine + Juvenile hormone III acid ⇌ S-Adenosyl-L-homocysteine + Juvenile hormone III in the cytosol. S-adenosyl-L-methionine:juvenile hormone III acid O-methyltransferase, encoded by WP_000444386.1 or IE7_RS05530.
- 2-Methyl-6-phytylquinol + S-Adenosyl-L-methionine ⇌ 2,3-Dimethyl-5-phytylquinol + S-Adenosyl-L-homocysteine + proton in the cytosol. S-adenosyl-L-methionine:2-methyl-6-phytyl-1,4-benzoquinol C3-methyltransferase, encoded by WP_000444386.1 or IE7_RS05530.
- 16-Methoxy-2,3-dihydro-3-hydroxytabersonine + S-Adenosyl-L-methionine ⇌ S-Adenosyl-L-homocysteine + Deacetoxyvindoline + proton in the cytosol. S-adenosyl-L-methionine:16-methoxy-2,3-dihydro-3-hydroxytabersonine N-methyltransferase, encoded by WP_000851108.1 or IE7_RS07135.
- S-Adenosyl-L-methionine + Norephedrine ⇌ S-Adenosyl-L-homocysteine + Ephedrine + proton in the cytosol. S-Adenosyl-L-methionine:norephedrine N-methyltransferase, encoded by WP_000444386.1 or IE7_RS05530.
- S-Adenosyl-L-methionine + Nogalonic acid ⇌ S-Adenosyl-L-homocysteine + Nogalonic acid methyl ester in the cytosol. S-adenosyl-L-methionine:nogalonic-acid O-methyltransferase, encoded by WP_000444386.1 or IE7_RS05530.
- Deoxylimonate + Water ⇌ Deoxylimononic acid D-ring-lactone + proton in the cytosol. Deoxylimonate A-ring-lactonohydrolase, encoded by IE7_RS08390 or IE7_RS23305.
- gamma-Coniceine + Nicotinamide adenine dinucleotide phosphate - reduced ⇌ Coniine + Nicotinamide adenine dinucleotide phosphate in the cytosol. Gamma-Coniceine reductase, encoded by WP_000259555.1.
- Caffeoyl-CoA + Pelargonidin 3,5-di-beta-D-glucoside ⇌ Coenzyme A + proton + Pelargonidin 3-glucoside 5-caffeoylglucoside in the cytosol. hydroxycinnamoyl-CoA:anthocyanidin 3,5-diglucoside 5-O-glucoside-6-O-hydroxycinnamoyltransferase, encoded by IE7_RS27080.
- Caffeoyl-CoA + Delphinidin 3,5-diglucoside ⇌ Coenzyme A + Delphinidin 3-glucoside 5-caffoyl-glucoside + proton in the cytosol. hydroxycinnamoyl-CoA:anthocyanidin 3,5-diglucoside 5-O-glucoside-6-O-hydroxycinnamoyltransferase, encoded by IE7_RS27080.
- 4-coumaroyl-CoA(4-) + Pelargonidin 3,5-di-beta-D-glucoside ⇌ Pelargonidin 3-O-beta-D-glucoside 5-O-(6-coumaroyl-beta-D-glucoside) + Coenzyme A in the cytosol. hydroxycinnamoyl-CoA:anthocyanidin 3,5-diglucoside 5-O-glucoside-6-O-hydroxycinnamoyltransferase, encoded by IE7_RS27080.
- 4-coumaroyl-CoA(4-) + Delphinidin 3,5-diglucoside ⇌ Delphinidin 3-O-beta-D-glucoside 5-O-(6-coumaroyl-beta-D-glucoside) + Coenzyme A in the cytosol. hydroxycinnamoyl-CoA:anthocyanidin 3,5-diglucoside 5-O-glucoside-6-O-hydroxycinnamoyltransferase, encoded by IE7_RS27080.
- Caffeoyl-CoA + Cyanin ⇌ Cyanidin 3-glucoside 5-caffeoylglucoside + Coenzyme A + proton in the cytosol. hydroxycinnamoyl-CoA:anthocyanidin 3,5-diglucoside 5-O-glucoside-6-O-hydroxycinnamoyltransferase, encoded by IE7_RS27080.
- 4-coumaroyl-CoA(4-) + Cyanin ⇌ Cyanidin 3-O-beta-D-glucoside 5-O-(6-coumaroyl-beta-D-glucoside) + Coenzyme A in the cytosol. hydroxycinnamoyl-CoA:anthocyanidin 3,5-diglucoside 5-O-glucoside-6-O-hydroxycinnamoyltransferase, encoded by IE7_RS27080.
- Kievitone hydrate ⇌ Water + Kievitone in the cytosol. Kievitone-hydrate hydro-lyase, encoded by IE7_RS17615.
- 4-Methylumbelliferyl acetate + Water ⇌ Acetate + proton + Hymecromone in the cytosol. 4-Methylumbelliferyl-acetate acylhydrolase, encoded by WP_001220684.1.
- Nicotinamide adenine dinucleotide + (R)-Mandelate ⇌ Benzoylformate + proton + Nicotinamide adenine dinucleotide - reduced in the cytosol. (R)-mandelate:NAD+ 2-oxidoreductase, encoded by IE7_RS18500 or WP_000726549.1 or IE7_RS11180 or WP_000414846.1.
- Water + Nicotinamide adenine dinucleotide + (R)-(+)-Citronellal ⇌ Citronellate + 2 proton + Nicotinamide adenine dinucleotide - reduced in the cytosol. (R)-(+)-Citronellal:NAD+ Oxidoreductase, encoded by WP_000414846.1 or WP_000726549.1 or IE7_RS18500 or IE7_RS11180.
- Water + Nicotinamide adenine dinucleotide + (S)-3,7-Dimethyloct-6-enal ⇌ Citronellate + 2 proton + Nicotinamide adenine dinucleotide - reduced in the cytosol. (S)-(-)-Citronellal:NAD+ Oxidoreductase, encoded by WP_000414846.1 or WP_000726549.1 or IE7_RS18500 or IE7_RS11180.
- Violaxanthin ⇌ Neoxanthin in the cytosol. violaxanthin-neoxanthin isomerase (epoxide-opening), encoded by WP_000871153.1 or WP_000721049.1 or WP_001166433.1 or WP_000109178.1 or IE7_RS11510 or WP_000703097.1 or WP_000134947.1 or WP_001042044.1.
- 9-cis-Neoxanthin ⇌ 9-cis-Violaxanthin in the cytosol. violaxanthin-neoxanthin isomerase (epoxide-opening), encoded by WP_000871153.1 or WP_000721049.1 or WP_001166433.1 or WP_000703097.1 or IE7_RS11510 or WP_000109178.1 or WP_000134947.1 or WP_001042044.1.

Subsystem: Flavonoid, isoflavonoid, and polyphenol metabolism